2807625.3 (emmamglass/PATHGENN): Purine metabolism
Organism: Staphylococcus sp. SM3655
80 reactions and 80 genes.
The model file names no subsystems; reactions are grouped by the subsystem or pathway that their identifiers have in BiGG, VMH, KEGG or MetaCyc, so a group may be only a fragment of its pathway.
Gene identifiers with a prefix, such as rst:ATY39_11355, appear to be sequence matches in KEGG and can belong to other species.

- Urate + NADH + O2 + H+ => 5-Hydroxyisourate + H2O + NAD in the cytosol. Urate,Nadh:Oxygen Oxidoreductase (5-Hydroxyisourate Forming) (EC 1.14.13.113), encoded by rst:ATY39_11355 or kgy:EHF36_08190.
- GDP + trdrd <=> dGDP + H2O + trdox in the cytosol. 2'-Deoxyguanosine 5'-diphosphate:oxidized-thioredoxin (EC 1.17.4.1), encoded by sam:MW0693 or pzi:CWO85_01355 or sau:SA0687.
- ATP + dGDP <=> ADP + dGTP in the cytosol. Dgdp Phosphotransferase (EC 2.7.4.6), encoded by sau:SA1301.
- H2O + dGTP => PPi + 2 H+ + dGMP in the cytosol. 2'-Deoxyguanosine 5'-triphosphate diphosphohydrolase (EC 3.6.1.-, 3.6.1.19), encoded by sam:MW1034 or sala:ESZ53_13140.
- dGMP + H2O => Deoxyguanosine + Phosphate in the cytosol. 2'-Deoxyguanosine 5'-monophosphate phosphohydrolase (EC 3.1.3.5), encoded by nmk:CHR53_23625 or msq:BKP64_14525 or sdp:NCTC12225_02140 or smus:C7J88_06165 or pgin:FRZ67_10295.
- ATP + Deoxyguanosine <=> ADP + H+ + dGMP in the cytosol. ATP:deoxyguanosine 5'-phosphotransferase (EC 2.7.1.113), encoded by sam:MW0512.
- ATP + H+ + dGMP <=> ADP + dGDP in the cytosol. Dgmp Phosphotransferase (EC 2.7.4.12, 2.7.4.8), encoded by sam:MW1092.
- Phosphoenolpyruvate + H+ + dGDP <=> Pyruvate + dGTP in the cytosol. dATP:pyruvate O2-phosphotransferase (EC 2.7.1.40), encoded by sau:SA1520.
- GDP + Phosphoenolpyruvate + H+ <=> Pyruvate + GTP in the cytosol. GTP:pyruvate 2-O-phosphotransferase (EC 2.7.1.40), encoded by sau:SA1520.
- Phosphoenolpyruvate + H+ + dADP <=> Pyruvate + dATP in the cytosol. dATP:pyruvate 2-O-phosphotransferase (EC 2.7.1.40), encoded by sau:SA1520.
- ATP + dADP <=> ADP + dATP in the cytosol. Dadp Phosphotransferase (EC 2.7.4.6), encoded by sau:SA1301.
- ADP + trdrd <=> dADP + H2O + trdox in the cytosol. 2'-Deoxyadenosine 5'-diphosphate:oxidized-thioredoxin (EC 1.17.4.1), encoded by sam:MW0693 or pzi:CWO85_01355 or sau:SA0687.
- ATP + H+ + dAMP <=> ADP + dADP in the cytosol. Atp:Damp Phosphotransferase (EC 2.7.4.11, 2.7.4.3), encoded by sau:SA2027.
- 2',3'-Cyclic GMP + H2O <=> Gp + H+ in the cytosol. 2',3'-Cyclic GMP 3'-nucleotidohydrolase (EC 3.1.4.16), encoded by nmk:CHR53_23625 or skl:C7J89_10895 or suf:SARLGA251_01190 or smus:C7J88_06165.
- H2O + Gp => Guanosine + Phosphate in the cytosol. 3'-nucleotidase (GMP) (EC 3.1.3.6), encoded by nmk:CHR53_23625 or skl:C7J89_10895 or suf:SARLGA251_01190 or smus:C7J88_06165.
- H2O + GMP <=> Phosphate + Guanosine in the cytosol. 5'-AMP nucleotidase (EC 3.1.3.5), encoded by nmk:CHR53_23625 or sdp:NCTC12225_02140 or smus:C7J88_06165 or pgin:FRZ67_10295.
- H2O + Guanosine <=> Guanine + beta-D-Ribofuranose in the cytosol. Guanosine ribohydrolase (EC 3.2.2.1), encoded by sje:AAV35_000745 or sau:SA2078.
- PRPP + Guanine => PPi + H+ + GMP in the cytosol. Diphosphate 5-Phospho-Alpha-D-Ribosyltransferase (EC 2.4.2.22, 2.4.2.7, 2.4.2.8), encoded by sau:SA0373 or syf:Synpcc7942_2454 or sau:SA1461 or esg:EsVE80_15250 or sau:SA0468.
- NADPH + 2 H+ + GMP => NADP + IMP + NH3 in the cytosol. Inosine-5'-Phosphate:Nadp+ Oxidoreductase (Aminating) (EC 1.6.6.8, 1.7.1.7), encoded by sau:SA1172.
- H2O + IMP <=> Inosine + Phosphate in the cytosol. 5'-AMP nucleotidase (EC 3.1.3.5, 3.1.3.99), encoded by nmk:CHR53_23625 or sdp:NCTC12225_02140 or smus:C7J88_06165 or pgin:FRZ67_10295.
- H2O + Inosine <=> HYXN + beta-D-Ribofuranose in the cytosol. Inosinase (EC 3.2.2.1, 3.2.2.2), encoded by sje:AAV35_000745 or sau:SA2078.
- HYXN + Ribose 1-phosphate => Phosphate + Inosine in the cytosol. Inosine:Phosphate Alpha-D-Ribosyltransferase (EC 2.4.2.1, 2.4.2.15), encoded by sau:SA1940 or sau:SA0131.
- HYXN + deoxyribose-1-phosphate => Deoxyinosine + Phosphate in the cytosol. Deoxyinosine:orthophosphate ribosyltransferase (EC 2.4.2.1, 2.4.2.4), encoded by sau:SA1940 or sau:SA0131.
- PRPP + HYXN => PPi + H+ + IMP in the cytosol. Hypoxanthine Phosphoribosyltransferase (EC 2.4.2.8), encoded by sau:SA0468.
- H2O + NAD + IMP <=> NADH + H+ + XMP in the cytosol. IMP dehydrogenase (EC 1.1.1.205), encoded by sau:SA0375 or bzg:C4H11_10405.
- XMP + H2O => Xanthosine + Phosphate in the cytosol. Xanthosine 5'-Phosphate Phosphohydrolase (EC 3.1.3.5), encoded by nmk:CHR53_23625 or sdp:NCTC12225_02140 or smus:C7J88_06165 or pgin:FRZ67_10295.
- H2O + Xanthosine <=> XAN + D-Ribose in the cytosol. RXN0-363 (EC 3.2.2.1, 3.2.2.8), encoded by sje:AAV35_000745 or sau:SA2078.
- PRPP + XAN => PPi + H+ + XMP in the cytosol. Xmp:Pyrophosphate Phosphoribosyltransferase (EC 2.4.2.22, 2.4.2.8), encoded by sau:SA0373 or esg:EsVE80_15250 or sau:SA0468.
- ATP + NH3 + XMP => PPi + AMP + 3 H+ + GMP in the cytosol. Gmp Synthetase (EC 6.3.4.1, 6.3.5.2), encoded by sau:SA0376 or lsz:JCM16776_0247.
- ATP + H+ + GMP <=> ADP + GDP in the cytosol. Guanylate Kinase (EC 2.7.4.8), encoded by sam:MW1092.
- H2O + ATP + L-Glutamine + XMP => PPi + AMP + L-Glutamate + 3 H+ + GMP in the cytosol. GMP synthase (EC 6.3.5.2), encoded by sau:SA0376 or lsz:JCM16776_0247.
- XAN + Ribose 1-phosphate => Phosphate + Xanthosine in the cytosol. Xanthosine:Orthophosphate Ribosyltransferase (EC 2.4.2.-, 2.4.2.1), encoded by sau:SA1940 or sau:SA0131.
- GTP + L-Aspartate + IMP => Adenylosuccinate + Phosphate + GDP + 2 H+ in the cytosol. ADENYLOSUCCINATE-SYNTHASE-RXN (EC 6.3.4.4), encoded by sau:SA0016.
- Adenylosuccinate <=> AMP + Fumarate in the cytosol. 6-N-(1,2-dicarboxyethyl)AMP AMP-lyase (EC 4.3.2.2), encoded by splu:LK06_002835 or sau:SA1724.
- SAICAR <=> Fumarate + AICAR in the cytosol. 6-N-(1,2-Dicarboxyethyl)Amp Amp-Lyase (EC 4.3.2.2), encoded by splu:LK06_002835 or sau:SA1724.
- 10-Formyltetrahydrofolate + AICAR <=> FAICAR + Tetrahydrofolate in the cytosol. 10-Formyltetrahydrofolate:5'-phosphoribosyl-5-amino-4- (EC 2.1.2.3), encoded by sau:SA0925.
- 10-Formyltetrahydrofolate + GAR <=> H+ + Tetrahydrofolate + N-Formyl-GAR in the cytosol. Phosphoribosylglycinamide Formyltransferase (EC 2.1.2.2), encoded by sau:SA0924.
- H2O + ATP + L-Glutamine + N-Formyl-GAR => 5'-Phosphoribosylformylglycinamidine + ADP + Phosphate + L-Glutamate + H+ in the cytosol. Phosphoribosylformylglycinamidine Synthase (EC 6.3.5.3), encoded by taci:TDSAC_1210 or tnr:Thena_1233.
- ATP + 5'-Phosphoribosylformylglycinamidine <=> ADP + Phosphate + H+ + AIR in the cytosol. Phosphoribosylformylglycinamidine Cyclo-Ligase (EC 6.3.3.1), encoded by sau:SA0923.
- AIR + ATP + H2CO3 => 5-phosphoribosyl-5-carboxyaminoimidazole + ADP + Phosphate + 2 H+ in the cytosol. 5-Amino-1-(5-Phospho-D-Ribosyl)Imidazole:Carbon-Dioxide Ligase (Adp-Forming) (EC 6.3.4.18), encoded by sau:SA0917.
- FAICAR => H2O + IMP in the cytosol. IMP 1,2-hydrolase (decyclizing) (EC 2.1.2.3, 3.5.4.10), encoded by sau:SA0925.
- H2O + Adenosine <=> Adenine + beta-D-Ribofuranose in the cytosol. N-Ribosyladenine Ribohydrolase (EC 3.2.2.1, 3.2.2.7), encoded by sje:AAV35_000745 or sau:SA2078.
- Phosphate + Adenosine <=> Adenine + Ribose 1-phosphate in the cytosol. Purine Nucleoside Phosphorylase (EC 2.4.2.1), encoded by sau:SA1940 or sau:SA0131.
- Adenine + deoxyribose-1-phosphate => Phosphate + Deoxyadenosine in the cytosol. Deoxyadenosine:orthophosphate ribosyltransferase (EC 2.4.2.1), encoded by sau:SA1940 or sau:SA0131.
- ATP + Deoxyadenosine <=> ADP + H+ + dAMP in the cytosol. ATP:deoxyadenosine 5'-phosphotransferase (EC 2.7.1.76), encoded by sac:SACOL0603.
- dAMP + H2O => Deoxyadenosine + Phosphate in the cytosol. 2'-Deoxyadenosine 5'-monophosphate phosphohydrolase (EC 3.1.3.5), encoded by nmk:CHR53_23625 or msq:BKP64_14525 or sdp:NCTC12225_02140 or smus:C7J88_06165 or pgin:FRZ67_10295.
- PRPP + Adenine => PPi + AMP + H+ in the cytosol. ADENPRIBOSYLTRAN-RXN (EC 2.4.2.7, 2.4.2.8), encoded by syf:Synpcc7942_2454 or sau:SA1461 or sau:SA0468.
- Guanine + Ribose 1-phosphate => Phosphate + Guanosine in the cytosol. Purine Nucleoside Phosphorylase (EC 2.4.2.1, 2.4.2.15), encoded by sau:SA1940 or sau:SA0131.
- Guanine + deoxyribose-1-phosphate => Phosphate + Deoxyguanosine in the cytosol. Deoxyguanosine:orthophosphate ribosyltransferase (EC 2.4.2.1, 2.4.2.4), encoded by sau:SA1940 or sau:SA0131.
- 2',3'-Cyclic AMP + H2O <=> 3'-AMP + H+ in the cytosol. 2',3'-Cyclic AMP 3'-nucleotidohydrolase (EC 3.1.4.16), encoded by nmk:CHR53_23625 or skl:C7J89_10895 or suf:SARLGA251_01190 or smus:C7J88_06165.
- H2O + 3'-AMP => Phosphate + Adenosine in the cytosol. 3'-Adenosine monophosphate phosphohydrolase (EC 3.1.3.6), encoded by nmk:CHR53_23625 or skl:C7J89_10895 or suf:SARLGA251_01190 or smus:C7J88_06165.
- ATP + Adenosine => ADP + AMP + H+ in the cytosol. ADENOSINE-KINASE-RXN (EC 2.7.1.20, 2.7.1.74), encoded by sac:SACOL0603.
- H2O + AMP => Adenosine + Phosphate in the cytosol. 5'-Nucleotidase (EC 3.1.3.5), encoded by nmk:CHR53_23625 or sdp:NCTC12225_02140 or smus:C7J88_06165 or pgin:FRZ67_10295.
- H2O + ATP => ADP + Phosphate + H+ in the cytosol. 3.6.4.9-RXN (EC 3.6.1.15, 3.6.1.3, 3.6.1.5), encoded by clt:CM240_2337 or suz:MS7_2564 or mmh:Mmah_1006 or sar:SAR0720 or gps:C427_1952 or abra:BN85309200 or gsa:FOC50_02905 or aaxa:NCTC10138_00241.
- PPi + APS => Sulfate + ATP in the cytosol. Sulfate Adenylyltransferase (EC 2.7.7.4), encoded by aeh:Mlg_1260 or aoz:HUE56_19560 or gur:Gura_3828 or bju:BJ6T_83700 or pmob:HG718_01310 or pcay:FRD00_13355.
- ATP + AMP + H+ <=> 2 ADP in the cytosol. Adenylokinase (EC 2.7.4.3), encoded by sau:SA2027.
- ATP + APS <=> ADP + 3-phosphoadenylylsulfate + H+ in the cytosol. Adenylylsulfate Kinase (EC 2.7.1.25), encoded by aoz:HUE56_19560 or gur:Gura_3828 or bju:BJ6T_83700 or pmob:HG718_01310 or pcay:FRD00_13355.
- XTP + H2O => PPi + 2 H+ + XMP in the cytosol. XTP pyrophosphohydrolase (EC 3.6.1.-, 3.6.1.19, 3.6.1.66), encoded by sam:MW1034 or sala:ESZ53_13140.
- H2O + GTP => PPi + 2 H+ + GMP in the cytosol. GTP diphosphohydrolase (diphosphate-forming) (EC 3.6.1.19, 3.6.1.8), encoded by sam:MW1034 or sala:ESZ53_13140.
- ATP + IDP <=> ADP + ITP in the cytosol. ATP:IDP phosphotransferase (EC 2.7.4.6), encoded by sau:SA1301.
- H2O + ITP => PPi + 2 H+ + IMP in the cytosol. Inosine 5'-triphosphate pyrophosphohydrolase (EC 3.6.1.-, 3.6.1.19, 3.6.1.8), encoded by sam:MW1034 or sala:ESZ53_13140.
- =>. ATP:ADP phosphatransferase, encoded by sau:SA1301. Closed in the default model.
- ATP + GDP <=> ADP + GTP in the cytosol. Gdp Phosphotransferase (EC 2.7.4.6), encoded by sau:SA1301.
- dIDP + ATP <=> dITP + ADP in the cytosol. Atp:Didp Phosphotransferase (EC 2.7.4.6), encoded by sau:SA1301.
- dITP + H2O => dIMP + PPi + 2 H+ in the cytosol. 2'-Deoxyinosine-5'-triphosphate pyrophosphohydrolase (EC 3.6.1.-, 3.6.1.19), encoded by sam:MW1034 or sala:ESZ53_13140.
- ATP + GTP <=> AMP + 2 H+ + Guanosine 5'-triphosphate,3'-diphosphate in the cytosol. Gtp Diphosphokinase (EC 2.7.6.5), encoded by sar:SAR1714 or sau:SA2297 or sau:SA0864.
- Guanosine 5'-triphosphate,3'-diphosphate + H2O => Guanosine 3',5'-bis(diphosphate) + Phosphate + H+ in the cytosol. Guanosine-5'-Triphosphate,3'-Diphosphate Pyrophosphatase (EC 3.6.1.11, 3.6.1.40), encoded by tav:G4V39_10830.
- H2O + Guanosine 3',5'-bis(diphosphate) => PPi + GDP in the cytosol. Guanosine-3',5'-bis(diphosphate) 3'-pyrophosphohydrolase (EC 3.1.7.2), encoded by sar:SAR1714.
- ATP => PPi + H+ + cAMP in the cytosol. Adenylate Cyclase, Nucleus (EC 4.6.1.1), encoded by fre:Franean1_6440 or ter:Tery_3412 or bof:FQV39_14725 or arp:NIES39_E02730 or lfs:HFV01_24045 or apm:HIMB5_00008340 or aba:Acid345_2395 or suf:SARLGA251_00540 or len:LEP3755_10520.
- cAMP + H2O => AMP + H+ in the cytosol. Adenosine 3',5'-Phosphate 5'-Nucleotidohydrolase, Nucleus (EC 3.1.4.17, 3.1.4.53), encoded by pfk:PFAS1_08670 or ccoh:SAMEA4530647_0482.
- GTP => cGMP + PPi + H+ in the cytosol. Guanylate Cyclase, Nucleus (EC 4.6.1.1, 4.6.1.2), encoded by fre:Franean1_6440 or ter:Tery_3412 or bof:FQV39_14725 or arp:NIES39_E02730 or lfs:HFV01_24045 or apm:HIMB5_00008340 or aba:Acid345_2395 or suf:SARLGA251_00540 or len:LEP3755_10520.
- H2O + L-Glutamine + PRPP => PPi + L-Glutamate + H+ + 5-Phosphoribosylamine in the cytosol. Glutamine Ribosylpyrophosphate 5-Phosphate Amidotransferase (EC 2.4.2.14), encoded by sau:SA0922.
- 5-Phosphoribosylamine + ATP + Glycine => ADP + Phosphate + H+ + GAR in the cytosol. Phosphoribosylglycinamide Synthetase (EC 6.3.4.13), encoded by sah:SaurJH1_1156.
- ADP + 2 H+ + Carbamoylphosphate => ATP + CO2 + NH3 in the cytosol. ATP:carbamate phosphotransferase (EC 2.7.2.2), encoded by sah:SaurJH1_1253 or sac:SACOL2654.
- 5'-Phosphoribosyl-4-carboxy-5-aminoimidazole => H+ + 5-phosphoribosyl-5-carboxyaminoimidazole in the cytosol. 5-carboxyamino-1-(5-phospho-D-ribosyl)imidazole carboxymutase (EC 5.4.99.18), encoded by sau:SA0916.
- ATP + APS => AppppA + Sulfate + H+ in the cytosol. APS:ATP adenylyltransferase (EC 2.7.7.53), encoded by mmal:CKJ54_13250.
- ATP + ADP => Phosphate + H+ + AppppA in the cytosol. ADP:ATP adenylyltransferase (EC 2.7.7.53), encoded by mmal:CKJ54_13250.
- ADPribose + H2O => AMP + 2 H+ + ribose-5-phosphate in the cytosol. Adp-Ribose Pyrophosphatase (EC 3.6.1.-, 3.6.1.13, 3.6.1.21), encoded by sam:MW1453.
- ATP + L-Aspartate + 5'-Phosphoribosyl-4-carboxy-5-aminoimidazole => ADP + Phosphate + 2 H+ + SAICAR in the cytosol. Phosphoribosylaminoimidazole-Succinocarboxamide Synthetase (EC 6.3.2.6), encoded by sau:SA0918.
- 5-Amino-4-imidazolecarboxyamide + PRPP => AICAR + PPi + H+ in the cytosol. 1-(5'-Phosphoribosyl)-5-Amino-4-Imidazolecarboxamide:Pyrophosphate Phosphoribosyltransferase (EC 2.4.2.7), encoded by syf:Synpcc7942_2454 or sau:SA1461.